Exchange and demand reactions in an organism or community that the file does not name
Subsystem of RPal_CGA009_base (Unsaif/metabolic_modelling_advancements), a genome-scale metabolic model of an organism or community that the file does not name. It holds 183 reactions.

Boundary reactions, extracellular space, both ways: D-Glucose; H2O; 2-Dehydro-D-gluconate; H+; 2 Hydroxymethyl phenol; 3,4-Dihydroxybenzoate; L-Leucine; 3-Methylbutanoic acid; L-alanine-D-glutamate-meso-2,6-diaminoheptanedioate; 4-Aminobenzoate; 4-Hydroxybenzoate; L-Alanine; Chloride; Dextrin; L-Arabinose; Acetaldehyde; Acetate; Phosphate; Adenosine; Inosine; Ammonium; Agmatine; L-Malate; L-Asparagine; L-Cysteine; D-Alanine; Glycine; L-Threonine; L-Arginine; AMP; Maltose; Fe3+; Arbutin; L-Lysine; L-Aspartate; Arsenite; Arsenate; Potassium; L-Proline; Cellobiose; Methanol; Butanesulfonate; Butanesulfonate; Butyrate (n-C4:0); Benzoate; Calcium; Catechol; Choline sulfate; Citrate; Magnesium; Mn2+; Co2+; Zinc; Succinate; Formate; Oxalate; CMP; CO2; Coniferol; Cu2+; Cyanate; O2; Cytidine; Diacetyl; Deoxyadenosine; DAMP; Decanoate (n-C10:0); DCMP; Deoxycytidine; DGMP; Deoxyguanosine; D-Lactate; Deoxyribose; DTMP; D-Galacturonate; Ethanesulfonate; Ethanesulfonate; Ethanol; H2; Fe2+; Enterochelin; Fe-enterobactin; Folate; D-Fructose; Fumarate; Sn-Glycero-3-phosphocholine; Sn-Glycero-3-phospho-1-inositol; Glycerophosphoserine; D-Galactose; D-Galactarate; Reduced glutathione; D-Glucuronate; Glycerol 3-phosphate; Glycine betaine; Glycerol 2-phosphate; Glycolate; Glycerol; 4-Amino-4-deoxy-L-arabinose modified core oligosaccharide lipid A (G. metallireducens, variant 1); GMP; Guanosine; Oxidized glutathione; Hydrogen peroxide; Guanine; Hydrogen sulfide; Hexanesulfonate; 4-Hydroxyphenylacetate; Hydroquinone; Hypoxanthine; Taurine; Isobutyrate; L-Isoleucine; IMP; Indole; Isethionic acid; Isethionate; KDO(2)-lipid IV(A); KDO(2)-lipid (A); L-Lactate; D-Malate; Maltoheptaose; D-Mannose; Two linked disacharide pentapeptide murein units (uncrosslinked, middle of chain); Two disacharide linked murein units, pentapeptide crosslinked tetrapeptide (A2pm->D-ala) (middle of chain); Three disacharide linked murein units (pentapeptide crosslinked tetrapeptide (A2pm->D-ala) tetrapeptide corsslinked tetrapeptide (A2pm->D-ala)) (middle of chain); Two disacharide linked murein units, tetrapeptide corsslinked tetrapeptide (A2pm->D-ala) (middle of chain); Three disacharide linked murein units (tetrapeptide crosslinked tetrapeptide (A2pm->D-ala) & tetrapeptide corsslinked tetrapeptide (A2pm->D-ala)) (middle of chain); Two linked disacharide pentapeptide and tetrapeptide murein units (uncrosslinked, middle of chain); Two linked disacharide tetrapeptide murein units (uncrosslinked, middle of chain); Two linked disacharide tetrapeptide and tripeptide murein units (uncrosslinked, middle of chain); Two linked disacharide pentapeptide and tripeptide murein units (uncrosslinked, middle of chain); Melibiose; L-Methionine; Molybdate; Undecaprenyl diphosphate; Methanesulfonate; Nitrogen; NMN; Nitrite; UMP; N Ribosylnicotinamide C11H15N2O5; Nitrate; Nitric oxide; Uridine; Oxaloacetate; Undecaprenyl diphosphate galactose-rhamnose-mannose-abequose-acetyl; Octanoate (n-C8:0); Orotate; Phenylacetic acid; Propionate (n-C3:0); Phenylpropanoate.

Boundary reactions, extracellular space, both ways: L-Prolinylglycine; Putrescine; Pyruvate; Sulfate; L-Valine; Spermidine; D-Ribose; Salicin; D-Sorbitol; Shikimate; Sulfite; Sulfur; Sucrose; Sulfoacetate; Sulfoacetate; D-tartrate; L-tartrate; Thymidine; Trimethylamine; Trimethylamine N-oxide; Toluene; Trehalose; Thiosulfate; Undecaprenyl phosphate; Xanthosine 5'-phosphate; Xanthosine.

Boundary reactions, cytosol, leaves the system: 2-Octaprenyl-6-hydroxyphenol; 4-Hydroxy-benzyl alcohol; 5'-deoxyribose; Bis-molybdopterin guanine dinucleotide; Heme O; Lipoate (protein bound); Siroheme.